Cardiolipin Biosynthesis CL(12:0/i-15:0/i-16:0/i-18:0) (SMP0268461)

Organism: Mus musculus
Category: Metabolite Pathway / Metabolic

Description:
Cardiolipin (CL) is an important component of the inner mitochondrial membrane where it constitutes about 20% of the total lipid composition. It is essential for the optimal function of numerous enzymes that are involved in mitochondrial energy metabolism (Wikipedia). Cardiolipin biosynthesis occurs mainly in the mitochondria, but there also exists an alternative synthesis route for CDP-diacylglycerol that takes place in the endoplasmic reticulum. This second route may supplement this pathway. All membrane-localized enzymes are coloured dark green in the image. First, dihydroxyacetone phosphate (or glycerone phosphate) from glycolysis is used by the cytosolic enzyme glycerol-3-phosphate dehydrogenase [NAD(+)] to synthesize sn-glycerol 3-phosphate. Second, the mitochondrial outer membrane enzyme glycerol-3-phosphate acyltransferase esterifies an acyl-group to the sn-1 position of sn-glycerol 3-phosphate to form 1-acyl-sn-glycerol 3-phosphate (lysophosphatidic acid or LPA). Third, the enzyme 1-acyl-sn-glycerol-3-phosphate acyltransferase converts LPA into phosphatidic acid (PA or 1,2-diacyl-sn-glycerol 3-phosphate) by esterifying an acyl-group to the sn-2 position of the glycerol backbone. PA is then transferred to the inner mitochondrial membrane to continue cardiolipin synthesis. Fourth, magnesium-dependent phosphatidate cytidylyltransferase catalyzes the conversion of PA into CDP-diacylglycerol. Fifth, CDP-diacylglycerol--glycerol-3-phosphate 3-phosphatidyltransferase synthesizes phosphatidylglycerophosphate (PGP). Sixth, phosphatidylglycerophosphatase and protein-tyrosine phosphatase dephosphorylates PGP to form phosphatidylglycerol (PG). Last, cardiolipin synthase catalyzes the synthesis of cardiolipin by transferring a phosphatidyl group from a second CDP-diacylglycerol to PG. It requires a divalent metal cation cofactor.

References:
PMID 3027100, PMID 3755721, PMID 3015943, PMID 1721057, PMID 16682971, PMID 16141072